One subsystem of AGORA2 Clostridioides difficile 6503, a genome-scale metabolic model of Clostridioides difficile 6503, version 2.01: 14 reactions and 20 genes.

1. 3,4-Dihydroxy-2-butanone-4-phosphate synthase, EC 4.1.99.12
   D-ribulose 5-phosphate(2-) → 3,4-dihydroxy-2-butanone 4-phosphate + Formate + H+  (cytosol)
   Genes: 691160.5.2260_6.peg

2. riboflavin synthase, EC 2.5.1.9
   4-(1-D-Ribitylamino)-5-aminouracil + 3,4-dihydroxy-2-butanone 4-phosphate → 6,7-Dimethyl-8-(1-D-ribityl)lumazine + 2 H2O + phosphate  (cytosol)
   Genes: 691160.5.2259_8.peg

3. riboflavin synthase, EC 2.5.1.9
   2 6,7-Dimethyl-8-(1-D-ribityl)lumazine → 4-(1-D-Ribitylamino)-5-aminouracil + Riboflavin  (cytosol)
   Genes: 691160.5.2261_10.peg

4. Riboflavin Kinase, EC 2.7.1.26
   ATP + Riboflavin → ADP + FMN + H+  (cytosol)
   Genes: 691160.5.1200_17_19.peg

5. Acid Phosphatase (FMN), EC 3.1.3.2
   FMN + H2O → phosphate + Riboflavin  (cytosol)
   Genes: WP_003430759.1

6. FMN Adenylyltransferase, EC 2.7.7.2
   ATP + FMN + H+ → FAD + Diphosphate  (cytosol)
   Genes: 691160.5.1200_17_19.peg

7. FMN reductase, EC 1.5.1.29
   FMN + H+ + NADH → Reduced FMN + NAD+  (cytosol)
   Genes: WP_038811823.1 or WP_038811580.1 or WP_038809962.1 or WP_003430136.1

8. diaminohydroxyphosphoribosylaminopryrimidine deaminase (25drapp), EC 3.5.4.26
   2,5-Diamino-6-(ribosylamino)-4-(3H)-pyrimidinone 5-phosphate + H2O + H+ → 5-Amino-6-(5-phosphoribosylamino)uracil + Ammonium  (cytosol)
   Genes: 691160.5.2262_2_5.peg

9. 5-amino-6-(5-phosphoribosylamino)uracil reductase, EC 1.1.1.193
   5-Amino-6-(5-phosphoribosylamino)uracil + H+ + NADPH → 5-Amino-6-(5-phosphoribitylamino)uracil + NADP+  (cytosol)
   Genes: 691160.5.2262_2_5.peg

10. pyrimidine phosphatase, EC 3.1.3.-
   5-Amino-6-(5-phosphoribitylamino)uracil + H2O → 4-(1-D-Ribitylamino)-5-aminouracil + phosphate  (cytosol)

11. GTP cyclohydrolase II, EC 3.5.4.25
   GTP + 3 H2O → 2,5-Diamino-6-hydroxy-4-(5-phosphoribosylamino)-pyrimidine + Formate + 2 H+ + Diphosphate  (cytosol)
   Genes: 691160.5.2260_6.peg

12. diaminohydroxyphosphoribosylaminopyrimidine deaminase, EC 3.5.4.26
   2,5-Diamino-6-hydroxy-4-(5-phosphoribosylamino)-pyrimidine + H2O + H+ → 5-Amino-6-(5-phosphoribosylamino)uracil + Ammonium  (cytosol)
   Genes: (CDF6503_RS0110940 and CDF6503_RS0110940) or (CDF6503_RS0100815 or CDF6503_RS0107495 or CDF6503_RS0110225)

13. GTP diphosphokinase, EC 2.7.6.5
   ATP + GTP → AMP + Guanosine 3-diphosphate 5-triphosphate + H+  (cytosol)
   Genes: CDF6503_RS0111665 or (KNZ77_RS13570 or CDF6503_RS0107865 or WP_038811257.1 or KNZ77_RS02330)

14. 5-Nucleotidase (dTMP), EC 3.1.3.35, 3.1.3.5, 3.1.3.89
   H2O + NMN → phosphate + N-Ribosylnicotinamide  (cytosol)
   Genes: CDF6503_RS0109395

Subsystem: Vitamin B2 metabolism